Sulfur Metabolism (Isethionate) (SMP0438850)

Organism: Porphyromonas asaccharolytica DSM 20707
Category: Metabolite Pathway / Metabolic
Propagated by homology from SMP0000943

Description
The sulfur metabolism pathway starts in three possible ways. The first is the uptake of sulfate through an active transport reaction via a sulfate transport system containing an ATP-binding protein which hydrolyses ATP. Sulfate is converted by the sulfate adenylyltransferase enzymatic complex to adenosine phosphosulfate through the addition of adenine from a molecule of ATP, along with one phosphate group. Adenosine phosphosulfate is further converted to phoaphoadenosine phosphosulfate through an ATP hydrolysis and dehydrogenation reaction by the adenylyl-sulfate kinase. Phoaphoadenosine phosphosulfate is finally dehydrogenated and converted to sulfite by phosphoadenosine phosphosulfate reductase. This reaction requires magnesium, and adenosine 3',5'-diphosphate is the bi-product. A thioredoxin is also oxidized. Sulfite can also be produced from the dehydrogenation of cyanide along with the conversion of thiosulfate to thiocyanate by the thiosulfate sulfurtransferase enzymatic complex. Sulfite next undergoes a series of reactions that lead to the production of pyruvic acid, which is a precursor for pathways such as gluconeogenesis. The first reaction in this series is the conversion of sulfite to hydrogen sulfide through hygrogenation and the deoxygenation of sulfite to form a water molecule. The reaction is catalyzed by the sulfite reductase [NADPH] flavoprotein alpha and beta components. Siroheme, 4Fe-4S, flavin mononucleotide, and FAD function as cofactors or prosthetic groups. Hydrogen sulfide next undergoes dehydrogenation in a reversible reaction to form L-Cysteine and acetic acid, via the cysteine synthase complex and the coenzyme pyridoxal 5'-phosphate. L-Cysteine is dehydrogenated and converted to 2-aminoacrylic acid (a bronsted acid) and hydrogen sulfide(which may be reused) by a larger enzymatic complex composed of cysteine synthase A/B, protein malY, cystathionine-β-lyase, and tryptophanase, along with the coenzyme pyridoxal 5'-phosphate. 2-aminoacrylic acid isomerizes to 2-iminopropanoate, which along with a water molecule and a hydrogen ion is lastly converted to pyruvic acid and ammonium in a spontaneous fashion. The second possible initial starting point for sulfur metabolism is the import of taurine(an alternate sulfur source) into the cytoplasm via the taurine ABC transporter complex. Taurine, oxoglutaric acid, and oxygen are converted to sulfite by the alpha-ketoglutarate-dependent taurine dioxygenase. Carbon dioxide, succinic acid, and aminoacetaldehyde are bi-products of this reaction. Sulfite next enters pyruvic acid synthesis as already described. The third variant of sulfur metabolism starts with the import of an alkyl sulfate, in this case 1-butanesulfonate, into the cytoplasm via an aliphatic sulfonate ABC transporter complex which hydrolyses ATP. 1-butanesulfonate is dehydrogenated and along with oxygen is converted to sulfite and betaine aldehyde by the FMNH2-dependent alkanesulfonate monooxygenase enzyme. Water and flavin mononucleotide(which is used in a subsequent reaction as a prosthetic group) are also produced. Sulfite is next converted to pyruvic acid by the process already described.